Pathway: Biosynthesis of nucleotide sugars - Pseudomonas synxantha LBUM223
KEGG pathway pfb01250
Organism: Pseudomonas synxantha LBUM223 (Prokaryotes > Bacteria > other Gammaproteobacteria > Pseudomonas)
Derived from the reference map by orthology, which does not show that the pathway is active here.
Class: Pathway map

UDP-MurNAc biosynthesis, Fru-6P => UDP-MurNAc (module M00995, complete in this genome)
1. D-Fructose 6-phosphate => D-Glucosamine 6-phosphate. L-Glutamine + D-Fructose 6-phosphate <=> L-Glutamate + D-Glucosamine 6-phosphate (R00768, EC 2.6.1.16). Catalysed by glutamine---fructose-6-phosphate transaminase (isomerizing): VO64_1902, VO64_3025.
2. D-Glucosamine 6-phosphate => alpha-D-Glucosamine 1-phosphate. alpha-D-Glucosamine 1-phosphate <=> D-Glucosamine 6-phosphate (R02060, EC 5.4.2.10). Catalysed by phosphoglucosamine mutase: VO64_2101.
3. alpha-D-Glucosamine 1-phosphate => N-Acetyl-alpha-D-glucosamine 1-phosphate. Acetyl-CoA + alpha-D-Glucosamine 1-phosphate <=> CoA + N-Acetyl-alpha-D-glucosamine 1-phosphate (R05332, EC 2.3.1.157). Catalysed by bifunctional UDP-N-acetylglucosamine pyrophosphorylase / glucosamine-1-phosphate N-acetyltransferase: VO64_3027; glucosamine-1-phosphate N-acetyltransferase: VO64_5260.
4. N-Acetyl-alpha-D-glucosamine 1-phosphate => UDP-N-acetyl-alpha-D-glucosamine. UTP + N-Acetyl-alpha-D-glucosamine 1-phosphate <=> Diphosphate + UDP-N-acetyl-alpha-D-glucosamine (R00416, EC 2.7.7.23). Catalysed by bifunctional UDP-N-acetylglucosamine pyrophosphorylase / glucosamine-1-phosphate N-acetyltransferase: VO64_3027.
5. UDP-N-acetyl-alpha-D-glucosamine => UDP-N-acetyl-3-(1-carboxyvinyl)-D-glucosamine. Phosphoenolpyruvate + UDP-N-acetyl-alpha-D-glucosamine <=> UDP-N-acetyl-3-(1-carboxyvinyl)-D-glucosamine + Orthophosphate (R00660, EC 2.5.1.7). Catalysed by UDP-N-acetylglucosamine 1-carboxyvinyltransferase: VO64_3976.
6. UDP-N-acetyl-3-(1-carboxyvinyl)-D-glucosamine => UDP-N-acetylmuramate. UDP-N-acetylmuramate + NAD+ <=> UDP-N-acetyl-3-(1-carboxyvinyl)-D-glucosamine + NADH + H+ (R03191, EC 1.3.1.98). Catalysed by UDP-N-acetylmuramate dehydrogenase: VO64_0856. Alternatively: UDP-N-acetylmuramate + NADP+ <=> UDP-N-acetyl-3-(1-carboxyvinyl)-D-glucosamine + NADPH + H+ (R03192, EC 1.3.1.98). Catalysed by UDP-N-acetylmuramate dehydrogenase: VO64_0856.

CMP-KDO biosynthesis, ribulose-5P => CMP-KDO (module M00063, complete in this genome)
1. D-Ribulose 5-phosphate => D-Arabinose 5-phosphate. D-Arabinose 5-phosphate <=> D-Ribulose 5-phosphate (R01530, EC 5.3.1.13). Catalysed by arabinose-5-phosphate isomerase: VO64_3969.
2. D-Arabinose 5-phosphate => 3-Deoxy-D-manno-octulosonate 8-phosphate. 3-Deoxy-D-manno-octulosonate 8-phosphate + Orthophosphate <=> Phosphoenolpyruvate + D-Arabinose 5-phosphate + H2O (R03254, EC 2.5.1.55). Catalysed by 2-dehydro-3-deoxyphosphooctonate aldolase (KDO 8-P synthase): VO64_4449.
3. 3-Deoxy-D-manno-octulosonate 8-phosphate => 3-Deoxy-D-manno-octulosonate. 3-Deoxy-D-manno-octulosonate 8-phosphate + H2O <=> 3-Deoxy-D-manno-octulosonate + Orthophosphate (R03350, EC 3.1.3.45). Catalysed by 3-deoxy-D-manno-octulosonate 8-phosphate phosphatase (KDO 8-P phosphatase): VO64_3968.
4. 3-Deoxy-D-manno-octulosonate => CMP-3-deoxy-D-manno-octulosonate. CTP + 3-Deoxy-D-manno-octulosonate <=> Diphosphate + CMP-3-deoxy-D-manno-octulosonate (R03351, EC 2.7.7.38). Catalysed by 3-deoxy-manno-octulosonate cytidylyltransferase (CMP-KDO synthetase): VO64_0858.

dTDP-L-Rha biosynthesis, Glc-1P => dTDP-L-Rha (module M00793, complete in this genome)
1. D-Glucose 1-phosphate => dTDP-glucose. dTTP + D-Glucose 1-phosphate <=> Diphosphate + dTDP-glucose (R02328, EC 2.7.7.24). Catalysed by glucose-1-phosphate thymidylyltransferase: VO64_3340.
2. dTDP-glucose => dTDP-4-oxo-6-deoxy-D-glucose. dTDP-glucose <=> dTDP-4-oxo-6-deoxy-D-glucose + H2O (R06513, EC 4.2.1.46). Catalysed by dTDP-glucose 4,6-dehydratase: VO64_3341.
3. dTDP-4-oxo-6-deoxy-D-glucose <=> dTDP-4-dehydro-beta-L-rhamnose (R06514, EC 5.1.3.13). Catalysed by dTDP-4-dehydrorhamnose 3,5-epimerase: VO64_3339.
4. dTDP-4-dehydro-beta-L-rhamnose => dTDP-L-rhamnose. dTDP-L-rhamnose + NADP+ <=> dTDP-4-dehydro-beta-L-rhamnose + NADPH + H+ (R02777, EC 1.1.1.133). Catalysed by dTDP-4-dehydrorhamnose reductase: VO64_2368, VO64_3338.

UDP-MurNAc biosynthesis, anhMurNAc => UDP-MurNAc (module M00996, complete in this genome)
1. 1,6-Anhydro-N-acetyl-beta-muramate => N-Acetylmuramic acid 6-phosphate. ATP + 1,6-Anhydro-N-acetyl-beta-muramate + H2O <=> ADP + N-Acetylmuramic acid 6-phosphate (R12755, EC 2.7.1.170). Catalysed by anhydro-N-acetylmuramic acid kinase: VO64_2439.
2. N-Acetylmuramic acid 6-phosphate => N-Acetylmuramate. N-Acetylmuramic acid 6-phosphate + H2O <=> N-Acetylmuramate + Orthophosphate (R11785, EC 3.1.3.105). Catalysed by N-acetyl-D-muramate 6-phosphate phosphatase: VO64_4760.
3. N-Acetylmuramate => N-Acetylmuramic acid alpha-1-phosphate. N-Acetylmuramate + ATP <=> N-Acetylmuramic acid alpha-1-phosphate + ADP (R11024, EC 2.7.1.221). Catalysed by N-acetylmuramate 1-kinase: VO64_2461.
4. N-Acetylmuramic acid alpha-1-phosphate => UDP-N-acetylmuramate. N-Acetylmuramic acid alpha-1-phosphate + UTP <=> UDP-N-acetylmuramate + Diphosphate (R11025, EC 2.7.7.99). Catalysed by N-acetyl-alpha-D-muramate 1-phosphate uridylyltransferase: VO64_2460.

UDP-Glc biosynthesis, Glc => UDP-Glc (module M00549, complete in this genome)
1. alpha-D-Glucose => alpha-D-Glucose 6-phosphate. ATP + alpha-D-Glucose <=> ADP + alpha-D-Glucose 6-phosphate (R01786, EC 2.7.1.2). Catalysed by glucokinase: VO64_1838.
2. alpha-D-Glucose 6-phosphate => D-Glucose 1-phosphate. D-Glucose 1-phosphate <=> alpha-D-Glucose 6-phosphate (R00959, EC 5.4.2.2). Catalysed by phosphoglucomutase: VO64_0227; phosphomannomutase / phosphoglucomutase: VO64_2875.
3. D-Glucose 1-phosphate => UDP-glucose. UTP + D-Glucose 1-phosphate <=> Diphosphate + UDP-glucose (R00289, EC 2.7.7.9). Catalysed by UTP--glucose-1-phosphate uridylyltransferase: VO64_0406.

GDP-Man biosynthesis, Fru-6P => GDP-Man (module M01000, complete in this genome)
1. D-Fructose 6-phosphate <=> D-Mannose 6-phosphate. D-Mannose 6-phosphate <=> D-Fructose 6-phosphate (R00772, EC 5.3.1.8). Catalysed by mannose-1-phosphate guanylyltransferase / mannose-6-phosphate isomerase: VO64_1333, VO64_4060.
2. D-Mannose 6-phosphate <=> D-Mannose 1-phosphate (R01818, EC 5.4.2.8). Catalysed by phosphomannomutase / phosphoglucomutase: VO64_2875.
3. D-Mannose 1-phosphate => GDP-mannose. GTP + D-Mannose 1-phosphate <=> Diphosphate + GDP-mannose (R00885, EC 2.7.7.13). Catalysed by mannose-1-phosphate guanylyltransferase / mannose-6-phosphate isomerase: VO64_1333, VO64_4060.

ADP-LDmanHep biosynthesis, sedoheptulose-7P => ADP-LDmanHep (module M00064, partly present)
1. Sedoheptulose 7-phosphate <=> D-glycero-beta-D-manno-Heptose 7-phosphate (R05645, EC 5.3.1.28). Catalysed by D-sedoheptulose 7-phosphate isomerase: VO64_4013.
2. D-glycero-beta-D-manno-Heptose 7-phosphate => D-glycero-beta-D-manno-Heptose 1,7-bisphosphate. ATP + D-glycero-beta-D-manno-Heptose 7-phosphate <=> ADP + D-glycero-beta-D-manno-Heptose 1,7-bisphosphate (R05646, EC 2.7.1.167). Catalysed by D-beta-D-heptose 7-phosphate kinase / D-beta-D-heptose 1-phosphate adenosyltransferase: VO64_3559.
3. D-glycero-beta-D-manno-Heptose 1,7-bisphosphate => D-glycero-beta-D-manno-Heptose 1-phosphate. D-glycero-beta-D-manno-Heptose 1,7-bisphosphate + H2O <=> D-glycero-beta-D-manno-Heptose 1-phosphate + Orthophosphate (R05647, EC 3.1.3.82). Catalysed by D-glycero-D-manno-heptose 1,7-bisphosphate phosphatase: VO64_3055.
4. D-glycero-beta-D-manno-Heptose 1-phosphate => ADP-D-glycero-beta-D-manno-heptose. ATP + D-glycero-beta-D-manno-Heptose 1-phosphate <=> Diphosphate + ADP-D-glycero-beta-D-manno-heptose (R05644, EC 2.7.7.70). Catalysed by D-beta-D-heptose 7-phosphate kinase / D-beta-D-heptose 1-phosphate adenosyltransferase: VO64_3559.
5. ADP-D-glycero-beta-D-manno-heptose => ADP-L-glycero-beta-D-manno-heptose. Reaction R05176. No gene is listed for this step.

Und-P-alpha-L-Ara4N biosynthesis, UDP-Glc => UDP-L-Ara4FN => Und-P-alpha-L-Ara4N (module M00761, partly present)
1. UDP-glucose => UDP-glucuronate. UDP-glucose + H2O + 2 NAD+ <=> UDP-glucuronate + 2 NADH + 2 H+ (R00286, EC 1.1.1.22). Catalysed by UDPglucose 6-dehydrogenase: VO64_0270.
2. UDP-glucuronate => UDP-L-Ara4O. UDP-glucuronate + NAD+ <=> UDP-L-Ara4O + CO2 + NADH + H+ (R07658, EC 1.1.1.305). Catalysed by UDP-4-amino-4-deoxy-L-arabinose formyltransferase / UDP-glucuronic acid dehydrogenase (UDP-4-keto-hexauronic acid decarboxylating): VO64_0275.
3. UDP-L-Ara4O => UDP-L-Ara4N. Reaction R07659. No gene is listed for this step.
4. UDP-L-Ara4N => UDP-L-Ara4FN. 10-Formyltetrahydrofolate + UDP-L-Ara4N <=> Tetrahydrofolate + UDP-L-Ara4FN (R07660, EC 2.1.2.13). Catalysed by UDP-4-amino-4-deoxy-L-arabinose formyltransferase / UDP-glucuronic acid dehydrogenase (UDP-4-keto-hexauronic acid decarboxylating): VO64_0275.
5. UDP-L-Ara4FN => Undecaprenyl phosphate alpha-L-Ara4FN. UDP-L-Ara4FN + di-trans,poly-cis-Undecaprenyl phosphate <=> Undecaprenyl phosphate alpha-L-Ara4FN + UDP (R07661, EC 2.4.2.53). Catalysed by undecaprenyl-phosphate 4-deoxy-4-formamido-L-arabinose transferase: VO64_0276.
6. Undecaprenyl phosphate alpha-L-Ara4FN => Undecaprenyl phosphate alpha-L-Ara4N. Undecaprenyl phosphate alpha-L-Ara4FN + H2O <=> Undecaprenyl phosphate alpha-L-Ara4N + Formate (R07662, EC 3.5.1.-). Catalysed by undecaprenyl phosphate-alpha-L-ara4FN deformylase: VO64_0274.

GDP-DDmanHep biosynthesis, sedoheptulose-7P => GDP-DDmanHep (module M01028, partly present)
1. Sedoheptulose 7-phosphate <=> D-glycero-alpha-D-manno-Heptose 7-phosphate (R09769, EC 5.3.1.28). Catalysed by D-sedoheptulose 7-phosphate isomerase: VO64_4013.
2. D-glycero-alpha-D-manno-Heptose 7-phosphate => D-glycero-alpha-D-manno-Heptose 1,7-bisphosphate. Reaction R09770. No gene is listed for this step.
3. D-glycero-alpha-D-manno-Heptose 1,7-bisphosphate => D-glycero-alpha-D-manno-Heptose 1-phosphate. D-glycero-alpha-D-manno-Heptose 1,7-bisphosphate + H2O <=> D-glycero-alpha-D-manno-Heptose 1-phosphate + Orthophosphate (R09771, EC 3.1.3.83). Catalysed by D-glycero-D-manno-heptose 1,7-bisphosphate phosphatase: VO64_3055.
4. D-glycero-alpha-D-manno-Heptose 1-phosphate => GDP-D-glycero-alpha-D-manno-heptose. Reaction R09772. No gene is listed for this step.

Further reactions
  UDP-N-acetyl-alpha-D-glucosamine => UDP-2-acetamido-4-dehydro-2,6-dideoxyglucose. UDP-N-acetyl-alpha-D-glucosamine <=> UDP-2-acetamido-4-dehydro-2,6-dideoxyglucose + H2O (R10266, EC 4.2.1.135). Catalysed by UDP-N-acetylglucosamine 4,6-dehydratase: VO64_4783.
  CDP-4-dehydro-6-deoxy-D-glucose => CDP-4-dehydro-3,6-dideoxy-D-glucose. CDP-4-dehydro-3,6-dideoxy-D-glucose + NAD+ + H2O <=> CDP-4-dehydro-6-deoxy-D-glucose + NADH + H+ (R03391, EC 1.17.1.1). Catalysed by CDP-4-dehydro-6-deoxyglucose reductase, E3: VO64_2779.
  CDP-4-dehydro-6-deoxy-D-glucose => CDP-4-dehydro-3,6-dideoxy-D-glucose. CDP-4-dehydro-3,6-dideoxy-D-glucose + NADP+ + H2O <=> CDP-4-dehydro-6-deoxy-D-glucose + NADPH + H+ (R03392, EC 1.17.1.1). Catalysed by CDP-4-dehydro-6-deoxyglucose reductase, E3: VO64_2779.
  GDP-mannose => GDP-D-mannuronate. GDP-mannose + H2O + 2 NAD+ <=> GDP-D-mannuronate + 2 NADH + 2 H+ (R00880, EC 1.1.1.132). Catalysed by GDP-mannose 6-dehydrogenase: VO64_4071.
  alpha-D-Glucose 6-phosphate <=> D-Fructose 6-phosphate (R13199, EC 5.3.1.9). Catalysed by glucose-6-phosphate isomerase: VO64_2086.
  N-Acetyl-D-glucosamine => N-Acetyl-alpha-D-glucosamine 1-phosphate. N-Acetyl-D-glucosamine + ATP <=> N-Acetyl-alpha-D-glucosamine 1-phosphate + ADP (R08968, EC 2.7.1.162, 2.7.1.-). Catalysed by N-acetylmuramate 1-kinase: VO64_2461.
  D-Fructose => D-Fructose 6-phosphate. ATP + D-Fructose <=> ADP + D-Fructose 6-phosphate (R00760, EC 2.7.1.4). Catalysed by fructokinase: VO64_0066.

Modules complete in this genome
  CMP-KDO biosynthesis, ribulose-5P => CMP-KDO (M00063)
  UDP-Glc biosynthesis, Glc => UDP-Glc (M00549)
  dTDP-L-Rha biosynthesis, Glc-1P => dTDP-L-Rha (M00793)
  UDP-GlcNAc biosynthesis, prokaryotes, Fru-6P => UDP-GlcNAc (M00909)
  UDP-MurNAc biosynthesis, Fru-6P => UDP-MurNAc (M00995)
  UDP-MurNAc biosynthesis, anhMurNAc => UDP-MurNAc (M00996)
  GDP-Man biosynthesis, Fru-6P => GDP-Man (M01000)
